Transport, Outer Membrane Porin in an organism or community that the file does not name
Subsystem of Pseudomonas_GM17_pacbio.gbk_genome_proteins_newids (pranjan77/syncom_tests), a genome-scale metabolic model of an organism or community that the file does not name. It holds 57 reactions and 13 genes.
The model file names no subsystems; reactions are grouped by the subsystem or pathway that their identifiers have in BiGG, VMH, KEGG or MetaCyc, so a group may be only a fragment of its pathway.

1. (S)-Propane-1,2-diol transport via diffusion (extracellular to periplasm)
   (S)-Propane-1,2-diol [extracellular space] <-> (S)-Propane-1,2-diol [periplasm]
   MetaNetX MNXR94684

2. LalaDgluMdap (tripeptide) transport via diffusion (extracellular to periplasm)
   L-alanine-D-glutamate-meso-2,6-diaminoheptanedioate [extracellular space] <-> L-alanine-D-glutamate-meso-2,6-diaminoheptanedioate [periplasm]
   MetaNetX MNXR94971

3. 4-aminobutyrate transport via diffusion (extracellular to periplasm)
   4-Aminobutanoate [extracellular space] <-> 4-Aminobutanoate [periplasm]
   Rhea 35035, 35036; MetaNetX MNXR94993

4. Acetaldehyde transport via diffusion (extracellular to periplasm)
   Acetaldehyde [extracellular space] <-> Acetaldehyde [periplasm]
   MetaNetX MNXR95212

5. O-Acetyl-L-serine transport via diffusion (extracellular to periplasm)
   O-Acetyl-L-serine [extracellular space] <-> O-Acetyl-L-serine [periplasm]
   Rhea 29659, 29660; MetaNetX MNXR95416

6. Agmatine transport via diffusion (extracellular to periplasm)
   Agmatine [extracellular space] <-> Agmatine [periplasm]
   MetaNetX MNXR95556

7. Aminoimidazole riboside transport via diffusion extracellular to periplasm
   Aminoimidazole-riboside [extracellular space] <-> Aminoimidazole-riboside [periplasm]
   MetaNetX MNXR95648

8. Alpha-ketoglutarate transport via diffusion (extracellular to periplasm)
   2-Oxoglutarate [extracellular space] <-> 2-Oxoglutarate [periplasm]
   MetaNetX MNXR95663

9. D-alanyl-D-alanine (DalaDala) transport via diffusion (extracellular to periplasm)
   D-Alanyl-D-alanine [extracellular space] <-> D-Alanyl-D-alanine [periplasm]
   Genes: Pseudomonas_GM17_pacbio_PROKKA_01523
   MetaNetX MNXR95679

10. L-alanine transport via diffusion (extracellular to periplasm)
   L-Alanine [extracellular space] <-> L-Alanine [periplasm]
   MetaNetX MNXR95706

11. L-arginine transport via diffusion (extracellular to periplasm)
   L-Arginine [extracellular space] <-> L-Arginine [periplasm]
   Genes: Pseudomonas_GM17_pacbio_PROKKA_00976
   Rhea 32143, 32144; MetaNetX MNXR95951

12. L-aspartate transport via diffusion (extracellular to periplasm)
   L-Aspartate [extracellular space] <-> L-Aspartate [periplasm]
   MetaNetX MNXR96107

13. Calcium (Ca+2) transport via diffusion (extracellular to periplasm), EC 3.6.3.8
   Calcium [extracellular space] <-> Calcium [periplasm]
   Genes: Pseudomonas_GM17_pacbio_PROKKA_01930 or Pseudomonas_GM17_pacbio_PROKKA_02478
   Rhea 29671, 29672; MetaNetX MNXR96436

14. Chloride (Cl-1) transport via diffusion (extracellular to periplasm)
   Chloride [extracellular space] <-> Chloride [periplasm]
   Genes: Pseudomonas_GM17_pacbio_PROKKA_01930 or Pseudomonas_GM17_pacbio_PROKKA_02478
   Rhea 29823, 29824; MetaNetX MNXR96797

15. CO2 transport via diffusion (extracellular to periplasm)
   CO2 [extracellular space] <-> CO2 [periplasm]
   Genes: Pseudomonas_GM17_pacbio_PROKKA_01930 or Pseudomonas_GM17_pacbio_PROKKA_02478 (can also be spontaneous)
   MetaNetX MNXR96810

16. Copper (Cu+2) transport via diffusion (extracellular to periplasm)
   Copper [extracellular space] <-> Copper [periplasm]
   Genes: Pseudomonas_GM17_pacbio_PROKKA_01930 or Pseudomonas_GM17_pacbio_PROKKA_02478
   Rhea 28703, 28704; MetaNetX MNXR96951

17. Decanoate transport via diffusion (extracellular to periplasm)
   Decanoate (n-C10:0) [extracellular space] <-> Decanoate (n-C10:0) [periplasm]
   Genes: Pseudomonas_GM17_pacbio_PROKKA_05002
   MetaNetX MNXR97181

18. D-xylonate transport via diffusion (extracellular)
   D-Xylonate [extracellular space] <-> D-Xylonate [periplasm]

19. Ethanol transport via diffusion (extracellular to periplasm)
   Ethanol [extracellular space] <-> Ethanol [periplasm]
   Genes: Pseudomonas_GM17_pacbio_PROKKA_01930 or Pseudomonas_GM17_pacbio_PROKKA_02478
   Rhea 35267, 35268; MetaNetX MNXR97980

20. Formaldehyde transport via diffusion (extracellular to periplasm)
   Formaldehyde [extracellular space] <-> Formaldehyde [periplasm]
   MetaNetX MNXR99238

21. Fumarate transport via diffusion (extracellular to periplasm)
   Fumarate [extracellular space] <-> Fumarate [periplasm]
   MetaNetX MNXR99715

22. Beta D-galactose transport via diffusion (extracellular to periplasm)
   Beta D-Galactose [extracellular space] <-> Beta D-Galactose [periplasm]
   MetaNetX MNXR99953

23. D-galactose transport via diffusion (extracellular to periplasm)
   D-Galactose [extracellular space] <-> D-Galactose [periplasm]
   Rhea 34915, 34916; MetaNetX MNXR100025

24. D-gluconate transport via diffusion (extracellular to periplasm)
   D-Gluconate [extracellular space] <-> D-Gluconate [periplasm]
   Genes: Pseudomonas_GM17_pacbio_PROKKA_01981
   MetaNetX MNXR100210

25. L-glutamate transport via diffusion (extracellular to periplasm)
   L-Glutamate [extracellular space] <-> L-Glutamate [periplasm]
   Genes: Pseudomonas_GM17_pacbio_PROKKA_01523
   MetaNetX MNXR100301

26. Glyceraldehyde transport via diffusion (extracellular to periplasm)
   D-Glyceraldehyde [extracellular space] <-> D-Glyceraldehyde [periplasm]
   MetaNetX MNXR100311

27. Glycerol transport via diffusion (extracellular to periplasm)
   Glycerol [extracellular space] <-> Glycerol [periplasm]
   Genes: Pseudomonas_GM17_pacbio_PROKKA_01930 or Pseudomonas_GM17_pacbio_PROKKA_02478 or Pseudomonas_GM17_pacbio_PROKKA_05196 or Pseudomonas_GM17_pacbio_PROKKA_05412
   Rhea 29675, 29676; MetaNetX MNXR100343

28. Glycine transport via diffusion (extracellular to periplasm)
   Glycine [extracellular space] <-> Glycine [periplasm]
   Genes: Pseudomonas_GM17_pacbio_PROKKA_01523
   MetaNetX MNXR100371

29. H2O transport via diffusion (extracellular to periplasm)
   H2O [extracellular space] <-> H2O [periplasm]
   Genes: Pseudomonas_GM17_pacbio_PROKKA_00622 or Pseudomonas_GM17_pacbio_PROKKA_01930 or Pseudomonas_GM17_pacbio_PROKKA_01931 or Pseudomonas_GM17_pacbio_PROKKA_02478 (can also be spontaneous)
   Rhea 29667, 29668; MetaNetX MNXR98641

30. H2s transport via diffusion (extracellular to periplasm)
   Hydrogen sulfide [extracellular space] <-> Hydrogen sulfide [periplasm]
   MetaNetX MNXR100494

31. Hydrogen transport via diffusion (extracellular to periplasm)
   Hydrogen [extracellular space] <-> Hydrogen [periplasm]
   Genes: Pseudomonas_GM17_pacbio_PROKKA_01930 or Pseudomonas_GM17_pacbio_PROKKA_02478
   MetaNetX MNXR100495

32. Hypoxanthine transport via diffusion (extracellular to periplasm)
   Hypoxanthine [extracellular space] <-> Hypoxanthine [periplasm]
   Genes: Pseudomonas_GM17_pacbio_PROKKA_01930 or Pseudomonas_GM17_pacbio_PROKKA_02478
   MetaNetX MNXR100749

33. Proton transport via diffusion (extracellular to periplasm)
   H+ [extracellular space] <-> H+ [periplasm]
   Genes: Pseudomonas_GM17_pacbio_PROKKA_01930 or Pseudomonas_GM17_pacbio_PROKKA_02478
   Rhea 34979, 34980; MetaNetX MNXR100765

34. Indole transport via diffusion (extracellular to periplasm)
   Indole [extracellular space] <-> Indole [periplasm]
   MetaNetX MNXR100836

35. Isethionate transport via diffusion (extracellular to periplasm)
   Isethionic acid [extracellular space] <-> Isethionic acid [periplasm]
   Genes: Pseudomonas_GM17_pacbio_PROKKA_00312 or Pseudomonas_GM17_pacbio_PROKKA_01930 or Pseudomonas_GM17_pacbio_PROKKA_02478
   MetaNetX MNXR100881

36. L-leucine transport via diffusion (extracellular to periplasm)
   L-Leucine [extracellular space] <-> L-Leucine [periplasm]
   Genes: Pseudomonas_GM17_pacbio_PROKKA_01930 or Pseudomonas_GM17_pacbio_PROKKA_02478
   MetaNetX MNXR101057

37. Malate transport via diffusion (extracellular to periplasm)
   L-Malate [extracellular space] <-> L-Malate [periplasm]
   MetaNetX MNXR101367

38. Magnesium (Mg+2) transport via diffusion (extracellular to periplasm)
   Magnesium [extracellular space] <-> Magnesium [periplasm]
   Genes: Pseudomonas_GM17_pacbio_PROKKA_01930 or Pseudomonas_GM17_pacbio_PROKKA_02478 or Pseudomonas_GM17_pacbio_PROKKA_02566
   Rhea 29827, 29828; MetaNetX MNXR101507

39. S-methyl-L-methionine transport via diffusion (extracellular to periplasm)
   S-Methyl-L-methionine [extracellular space] <-> S-Methyl-L-methionine [periplasm]
   MetaNetX MNXR101659

40. Manganese (Mn+2) transport via diffusion (extracellular to periplasm)
   Manganese [extracellular space] <-> Manganese [periplasm]
   Genes: Pseudomonas_GM17_pacbio_PROKKA_01930 or Pseudomonas_GM17_pacbio_PROKKA_02478
   Rhea 28699, 28700; MetaNetX MNXR101670

41. Methanesulfonate transport via diffusion (extracellular to periplasm)
   Methanesulfonate [extracellular space] <-> Methanesulfonate [periplasm]
   Genes: Pseudomonas_GM17_pacbio_PROKKA_00312 or Pseudomonas_GM17_pacbio_PROKKA_01930 or Pseudomonas_GM17_pacbio_PROKKA_02478
   MetaNetX MNXR101742

42. Sodium transport via diffusion (extracellular to periplasm)
   Sodium [extracellular space] <-> Sodium [periplasm]
   Genes: Pseudomonas_GM17_pacbio_PROKKA_01930 or Pseudomonas_GM17_pacbio_PROKKA_02478
   Rhea 34963, 34964; MetaNetX MNXR101804

43. Ammonia transport via diffusion (extracellular to periplasm)
   Ammonium [extracellular space] <-> Ammonium [periplasm]
   Genes: Pseudomonas_GM17_pacbio_PROKKA_01930 or Pseudomonas_GM17_pacbio_PROKKA_02478 (can also be spontaneous)
   Rhea 28747, 28748; MetaNetX MNXR101950

44. Nitric oxide transport via diffusion (extracellular to periplasm)
   Nitric oxide [extracellular space] <-> Nitric oxide [periplasm]
   MetaNetX MNXR101998

45. Ornithine transport via diffusion (extracellular to periplasm)
   Ornithine [extracellular space] <-> Ornithine [periplasm]
   MetaNetX MNXR102223

46. Putrescine transport via diffusion (extracellular to periplasm)
   Putrescine [extracellular space] <-> Putrescine [periplasm]
   MetaNetX MNXR103339

47. Pyridoxine transport via diffusion (extracellular)
   Pyridoxine [extracellular space] <-> Pyridoxine [periplasm]
   Rhea 28470, 28471; MetaNetX MNXR103364

48. Quinate transport via diffusion (extracellular to periplasm)
   Quinate [extracellular space] <-> Quinate [periplasm]
   Rhea 35195, 35196; MetaNetX MNXR103397

49. L-serine transport via diffusion (extracellular to periplasm)
   L-Serine [extracellular space] <-> L-Serine [periplasm]
   Rhea 35031, 35032; MetaNetX MNXR104354

50. Sulfate transport via diffusion (extracellular to periplasm)
   Sulfate [extracellular space] <-> Sulfate [periplasm]
   Genes: Pseudomonas_GM17_pacbio_PROKKA_01930 or Pseudomonas_GM17_pacbio_PROKKA_02478
   Rhea 34983, 34984; MetaNetX MNXR104469

51. Succinate transport via diffusion (extracellular to periplasm)
   Succinate [extracellular space] <-> Succinate [periplasm]
   MetaNetX MNXR104619

52. D-tartrate transport via diffusion (extracellular to periplasm)
   D-tartrate [extracellular space] <-> D-tartrate [periplasm]
   Rhea 35199, 35200; MetaNetX MNXR104722

53. Tartrate transport via diffusion (extracellular to periplasm)
   L-tartrate [extracellular space] <-> L-tartrate [periplasm]
   MetaNetX MNXR104724

54. L-tryptophan transport via diffusion (extracellular to periplasm)
   L-Tryptophan [extracellular space] <-> L-Tryptophan [periplasm]
   MetaNetX MNXR104949

55. L-tyrosine transport via diffusion (extracellular to periplasm)
   L-Tyrosine [extracellular space] <-> L-Tyrosine [periplasm]
   Genes: Pseudomonas_GM17_pacbio_PROKKA_05677
   MetaNetX MNXR105002

56. Urea transport via diffusion (extracellular to periplasm)
   Urea [extracellular space] <-> Urea [periplasm]
   Rhea 32799, 32800; MetaNetX MNXR105156

57. Xanthine transport via diffusion (extracellular to periplasm)
   Xanthine [extracellular space] <-> Xanthine [periplasm]
   MetaNetX MNXR105226